AGORA2 Helicobacter pylori Hp H 9: Transport, periplasmatic
Organism: Helicobacter pylori Hp H 9
214 reactions.
Reactions are grouped by the subsystem they have in other AGORA2 strains.

1. 7-Aminoclonazepam diffusion extracellular to periplasm
   7-Aminoclonazepam [extracellular] ⇌ 7-Aminoclonazepam [periplasm]

2. 7-Aminoclonazepam transport, reversible, hypothetical reaction, periplasmatic
   7-Aminoclonazepam [periplasm] ⇌ 7-Aminoclonazepam [cytoplasm]

3. acetoacetate diffusion extracellular to periplasm
   Acetoacetate [extracellular] ⇌ Acetoacetate [periplasm]

4. Acetoacetate Transport via Proton Symport, periplasmatic
   Acetoacetate [periplasm] + H+ [periplasm] ⇌ Acetoacetate [cytoplasm] + H+ [cytoplasm]

5. acetate diffusion extracellular to periplasm
   Acetate [extracellular] ⇌ Acetate [periplasm]

6. Acetate Reversible Transport via Proton Symport, periplasmatic
   Acetate [periplasm] + H+ [periplasm] ⇌ Acetate [cytoplasm] + H+ [cytoplasm]

7. Adenine diffusion extracellular to periplasm
   Adenine [extracellular] ⇌ Adenine [periplasm]

8. Adenosylcobalamin diffusion extracellular to periplasm
   Adenosylcobalamin [extracellular] ⇌ Adenosylcobalamin [periplasm]

9. Adenosylcobalamin transport via ABC system, periplasmatic
   Adenosylcobalamin [periplasm] + ATP [cytoplasm] + H2O [cytoplasm] → Adenosylcobalamin [cytoplasm] + ADP [cytoplasm] + H+ [cytoplasm] + phosphate [cytoplasm]

10. 2-Oxoglutarate diffusion extracellular to periplasm
   2-Oxoglutarate [extracellular] ⇌ 2-Oxoglutarate [periplasm]

11. 2-oxoglutarate reversible transport via symport, periplasmatic
   2-Oxoglutarate [periplasm] + H+ [periplasm] ⇌ 2-Oxoglutarate [cytoplasm] + H+ [cytoplasm]

12. L-alanyl-L-aspartate diffusion extracellular to periplasm
   L-alanyl-L-aspartate [extracellular] ⇌ L-alanyl-L-aspartate [periplasm]

13. L-alanyl-L-aspartate transport via ABC system, periplasmatic
   L-alanyl-L-aspartate [periplasm] + ATP [cytoplasm] + H2O [cytoplasm] → ADP [cytoplasm] + L-alanyl-L-aspartate [cytoplasm] + H+ [cytoplasm] + phosphate [cytoplasm]

14. L-alanyl-L-glutamine diffusion extracellular to periplasm
   L-alanyl-L-glutamine [extracellular] ⇌ L-alanyl-L-glutamine [periplasm]

15. L-alanyl-L-glutamine transport via ABC system, periplasmatic
   L-alanyl-L-glutamine [periplasm] + ATP [cytoplasm] + H2O [cytoplasm] → ADP [cytoplasm] + L-alanyl-L-glutamine [cytoplasm] + H+ [cytoplasm] + phosphate [cytoplasm]

16. L-alanyl-L-glutamate diffusion extracellular to periplasm
   L-alanyl-L-glutamate [extracellular] ⇌ L-alanyl-L-glutamate [periplasm]

17. L-alanyl-L-glutamate transport via ABC system, periplasmatic
   L-alanyl-L-glutamate [periplasm] + ATP [cytoplasm] + H2O [cytoplasm] → ADP [cytoplasm] + L-alanyl-L-glutamate [cytoplasm] + H+ [cytoplasm] + phosphate [cytoplasm]

18. L-alanylglycine diffusion extracellular to periplasm
   L-alanylglycine [extracellular] ⇌ L-alanylglycine [periplasm]

19. L-alanylglycine transport via ABC system, periplasmatic
   L-alanylglycine [periplasm] + ATP [cytoplasm] + H2O [cytoplasm] → ADP [cytoplasm] + L-alanylglycine [cytoplasm] + H+ [cytoplasm] + phosphate [cytoplasm]

20. L-alanyl-L-histidine diffusion extracellular to periplasm
   L-alanyl-L-histidine [extracellular] ⇌ L-alanyl-L-histidine [periplasm]

21. L-alanyl-L-histidine transport via ABC system, periplasmatic
   L-alanyl-L-histidine [periplasm] + ATP [cytoplasm] + H2O [cytoplasm] → ADP [cytoplasm] + L-alanyl-L-histidine [cytoplasm] + H+ [cytoplasm] + phosphate [cytoplasm]

22. L-alanyl-L-leucine diffusion extracellular to periplasm
   L-alanyl-L-leucine [extracellular] ⇌ L-alanyl-L-leucine [periplasm]

23. L-alanyl-L-leucine transport via ABC system, periplasmatic
   L-alanyl-L-leucine [periplasm] + ATP [cytoplasm] + H2O [cytoplasm] → ADP [cytoplasm] + L-alanyl-L-leucine [cytoplasm] + H+ [cytoplasm] + phosphate [cytoplasm]

24. L-alanyl-L-threonine diffusion extracellular to periplasm
   L-alanyl-L-threonine [extracellular] ⇌ L-alanyl-L-threonine [periplasm]

25. L-alanyl-L-threonine transport via ABC system, periplasmatic
   L-alanyl-L-threonine [periplasm] + ATP [cytoplasm] + H2O [cytoplasm] → ADP [cytoplasm] + L-alanyl-L-threonine [cytoplasm] + H+ [cytoplasm] + phosphate [cytoplasm]

26. L-alanine diffusion extracellular to periplasm
   L-alanine [extracellular] ⇌ L-alanine [periplasm]

27. L-Alanine Reversible Transport via Proton Symport, periplasmatic
   L-alanine [periplasm] + H+ [periplasm] ⇌ L-alanine [cytoplasm] + H+ [cytoplasm]

28. 7-Amino Nitrozepam diffusion extracellular to periplasm
   7-Amino Nitrozepam [extracellular] ⇌ 7-Amino Nitrozepam [periplasm]

29. 7-Amino Nitrozepam transport, reversible, hypothetical reaction, periplasmatic
   7-Amino Nitrozepam [periplasm] ⇌ 7-Amino Nitrozepam [cytoplasm]

30. L-arginine diffusion extracellular to periplasm
   L-arginine [extracellular] ⇌ L-arginine [periplasm]

31. L-arginine transport via ABC system, periplasmatic, EC 3.6.3.21
   L-arginine [periplasm] + ATP [cytoplasm] + H2O [cytoplasm] → ADP [cytoplasm] + L-arginine [cytoplasm] + H+ [cytoplasm] + phosphate [cytoplasm]

32. L-asparagine diffusion extracellular to periplasm
   L-asparagine [extracellular] ⇌ L-asparagine [periplasm]

33. L-asparagine reversible transport via proton symport, periplasmatic
   L-asparagine [periplasm] + H+ [periplasm] ⇌ L-asparagine [cytoplasm] + H+ [cytoplasm]

34. L-aspartate diffusion extracellular to periplasm
   L-aspartate [extracellular] ⇌ L-aspartate [periplasm]

35. L-aspartate reversible transport via proton symport, periplasmatic
   L-aspartate [periplasm] + H+ [periplasm] ⇌ L-aspartate [cytoplasm] + H+ [cytoplasm]

36. Biotin diffusion extracellular to periplasm
   Biotin [extracellular] ⇌ Biotin [periplasm]

37. butyrate diffusion extracellular to periplasm
   Butyrate [extracellular] ⇌ Butyrate [periplasm]

38. Butyrate Transport via Proton Symport, Reversible, periplasmatic
   Butyrate [periplasm] + H+ [periplasm] ⇌ Butyrate [cytoplasm] + H+ [cytoplasm]

39. Benzamide transport via proton symport, periplasm
   Benzamide [periplasm] + H+ [periplasm] ⇌ Benzamide [cytoplasm] + H+ [cytoplasm]

40. beta-glucuronidase reaction product export Benzoate, periplasmatic
   benzoate [cytoplasm] → benzoate [periplasm]

41. benzoate diffusion extracellular to periplasm
   benzoate [extracellular] ⇌ benzoate [periplasm]

42. chenodeoxycholate diffusion extracellular to periplasm
   chenodeoxycholate [extracellular] ⇌ chenodeoxycholate [periplasm]

43. calcium(2+) diffusion extracellular to periplasm, EC 3.6.3.8
   calcium(2+) [extracellular] ⇌ calcium(2+) [periplasm]

44. Calcium transport via proton antiport, irreversible, periplasmatic
   calcium(2+) [periplasm] + H+ [cytoplasm] → calcium(2+) [cytoplasm] + H+ [periplasm]

45. cadmium transport out via ABC system, periplasmatic
   ATP [cytoplasm] + Cadmium [cytoplasm] + H2O [cytoplasm] → ADP [cytoplasm] + Cadmium [periplasm] + H+ [cytoplasm] + phosphate [cytoplasm]

46. Cadmium diffusion extracellular to periplasm
   Cadmium [extracellular] ⇌ Cadmium [periplasm]

47. L-cysteinylglycine diffusion extracellular to periplasm
   L-cysteinylglycine [extracellular] ⇌ L-cysteinylglycine [periplasm]

48. L-cysteinylglycine transport via ABC system, periplasmatic
   ATP [cytoplasm] + L-cysteinylglycine [periplasm] + H2O [cytoplasm] → ADP [cytoplasm] + L-cysteinylglycine [cytoplasm] + H+ [cytoplasm] + phosphate [cytoplasm]

49. Chloramphenicol diffusion extracellular to periplasm
   Chloramphenicol [extracellular] ⇌ Chloramphenicol [periplasm]

50. Chloramphenicol transport, reversible, hypothetical reaction, periplasmatic
   Chloramphenicol [periplasm] ⇌ Chloramphenicol [cytoplasm]

51. Cholate diffusion extracellular to periplasm
   Cholate [extracellular] ⇌ Cholate [periplasm]

52. Chloride diffusion extracellular to periplasm
   Chloride [extracellular] ⇌ Chloride [periplasm]

53. Major Facilitator(MFS) TCDB:2.A.1.14.6, periplasmatic
   Chloride [periplasm] ⇌ Chloride [cytoplasm]

54. carbon dioxide diffusion extracellular to periplasm
   CO2 [extracellular] ⇌ CO2 [periplasm]

55. CO2 Transporter via Diffusion, periplasmatic
   CO2 [periplasm] ⇌ CO2 [cytoplasm]

56. Co2+ diffusion extracellular to periplasm
   Co2+ [extracellular] ⇌ Co2+ [periplasm]

57. cobalt transport in/out via permease (no H+), periplasmatic
   Co2+ [cytoplasm] ⇌ Co2+ [periplasm]

58. Cu2+ diffusion extracellular to periplasm
   Cu2+ [extracellular] ⇌ Cu2+ [periplasm]

59. Copper transport via ABC system, periplasmatic
   ATP [cytoplasm] + Cu2+ [periplasm] + H2O [cytoplasm] → ADP [cytoplasm] + Cu2+ [cytoplasm] + H+ [cytoplasm] + phosphate [cytoplasm]

60. Copper export via ATPase, periplasmatic
   ATP [cytoplasm] + Cu2+ [cytoplasm] + H2O [cytoplasm] → ADP [cytoplasm] + Cu2+ [periplasm] + H+ [cytoplasm] + phosphate [cytoplasm]

61. L-cysteine diffusion extracellular to periplasm
   L-cysteine [extracellular] ⇌ L-cysteine [periplasm]

62. L-cysteine reversible transport via proton symport, periplasmatic
   L-cysteine [periplasm] + H+ [periplasm] ⇌ L-cysteine [cytoplasm] + H+ [cytoplasm]

63. Clonazepam diffusion extracellular to periplasm
   Clonazepam [extracellular] ⇌ Clonazepam [periplasm]

64. Clonazepam transport, reversible, hypothetical reaction, periplasmatic
   Clonazepam [periplasm] ⇌ Clonazepam [cytoplasm]

65. deoxycholic acid diffusion extracellular to periplasm
   deoxycholic acid [extracellular] ⇌ deoxycholic acid [periplasm]

66. glycochenodeoxycholate diffusion extracellular to periplasm
   glycochenodeoxycholate [extracellular] ⇌ glycochenodeoxycholate [periplasm]

67. Fe2+ diffusion extracellular to periplasm
   Fe2+ [extracellular] ⇌ Fe2+ [periplasm]

68. iron (II) transport via ABC system, periplasmatic
   ATP [cytoplasm] + Fe2+ [periplasm] + H2O [cytoplasm] → ADP [cytoplasm] + Fe2+ [cytoplasm] + H+ [cytoplasm] + phosphate [cytoplasm]

69. Fe3+ diffusion extracellular to periplasm
   Fe3+ [extracellular] ⇌ Fe3+ [periplasm]

70. iron (III) transport via ABC system, periplasmatic, EC 3.6.3.30
   ATP [cytoplasm] + Fe3+ [periplasm] + H2O [cytoplasm] → ADP [cytoplasm] + Fe3+ [cytoplasm] + H+ [cytoplasm] + phosphate [cytoplasm]

71. Folate diffusion extracellular to periplasm
   Folate [extracellular] ⇌ Folate [periplasm]

72. FOLt, periplasmatic
   Folate [periplasm] + H+ [periplasm] ⇌ Folate [cytoplasm] + H+ [cytoplasm]

73. Fumarate diffusion extracellular to periplasm
   Fumarate [extracellular] ⇌ Fumarate [periplasm]

74. fumarate reversible transport via symport, periplasmatic
   Fumarate [periplasm] + H+ [periplasm] ⇌ Fumarate [cytoplasm] + H+ [cytoplasm]

75. D-Galactose diffusion extracellular to periplasm
   D-Galactose [extracellular] ⇌ D-Galactose [periplasm]

76. D-Galactose Transport via Proton Symport, periplasmatic
   D-Galactose [periplasm] + 2 H+ [periplasm] ⇌ D-Galactose [cytoplasm] + 2 H+ [cytoplasm]

77. Glycocholate diffusion extracellular to periplasm
   glycocholate [extracellular] ⇌ glycocholate [periplasm]

78. D-gluconate diffusion extracellular to periplasm
   D-gluconate [extracellular] ⇌ D-gluconate [periplasm]

79. D-gluconate transport via proton symport, reversible, periplasmatic
   D-gluconate [periplasm] + H+ [periplasm] ⇌ D-gluconate [cytoplasm] + H+ [cytoplasm]

80. D-glucose diffusion extracellular to periplasm
   D-glucose [extracellular] ⇌ D-glucose [periplasm]

81. D-glucose transport in via proton symport, periplasmatic
   D-glucose [periplasm] + H+ [periplasm] → D-glucose [cytoplasm] + H+ [cytoplasm]

82. L-glutamine diffusion extracellular to periplasm
   L-glutamine [extracellular] ⇌ L-glutamine [periplasm]

83. L-glutamine transport via ABC system, periplasmatic, EC 3.6.3.21
   ATP [cytoplasm] + L-glutamine [periplasm] + H2O [cytoplasm] → ADP [cytoplasm] + L-glutamine [cytoplasm] + H+ [cytoplasm] + phosphate [cytoplasm]

84. L-glutamate diffusion extracellular to periplasm
   L-glutamate [extracellular] ⇌ L-glutamate [periplasm]

85. Na+/glutamate symport (reversible), periplasmatic
   L-glutamate [periplasm] + Sodium [periplasm] ⇌ L-glutamate [cytoplasm] + Sodium [cytoplasm]

86. Glycyl-L-asparagine diffusion extracellular to periplasm
   Glycyl-L-asparagine [extracellular] ⇌ Glycyl-L-asparagine [periplasm]

87. Glycyl-L-asparagine transport via ABC system, periplasmatic
   ATP [cytoplasm] + Glycyl-L-asparagine [periplasm] + H2O [cytoplasm] → ADP [cytoplasm] + Glycyl-L-asparagine [cytoplasm] + H+ [cytoplasm] + phosphate [cytoplasm]

88. Glycyl-L-aspartate diffusion extracellular to periplasm
   Glycyl-L-aspartate [extracellular] ⇌ Glycyl-L-aspartate [periplasm]

89. Glycyl-L-aspartate transport via ABC system, periplasmatic
   ATP [cytoplasm] + Glycyl-L-aspartate [periplasm] + H2O [cytoplasm] → ADP [cytoplasm] + Glycyl-L-aspartate [cytoplasm] + H+ [cytoplasm] + phosphate [cytoplasm]

90. glycine betaine diffusion extracellular to periplasm
   glycine betaine [extracellular] ⇌ glycine betaine [periplasm]

91. Glycine betaine transport via ABC system, periplasmatic
   ATP [cytoplasm] + glycine betaine [periplasm] + H2O [cytoplasm] → ADP [cytoplasm] + glycine betaine [cytoplasm] + H+ [cytoplasm] + phosphate [cytoplasm]

92. Gly-Cys diffusion extracellular to periplasm
   Gly-Cys [extracellular] ⇌ Gly-Cys [periplasm]

93. Gly-Cys ABC transporter, periplasmatic
   ATP [cytoplasm] + Gly-Cys [periplasm] + H2O [cytoplasm] → ADP [cytoplasm] + Gly-Cys [cytoplasm] + H+ [cytoplasm] + phosphate [cytoplasm]

94. Glycerol diffusion extracellular to periplasm
   Glycerol [extracellular] ⇌ Glycerol [periplasm]

95. Glycerol Transport via Channel, periplasmatic
   Glycerol [cytoplasm] ⇌ Glycerol [periplasm]

96. Glycyl-L-glutamine diffusion extracellular to periplasm
   Glycyl-L-glutamine [extracellular] ⇌ Glycyl-L-glutamine [periplasm]

97. Glycyl-L-glutamine transport via ABC system, periplasmatic
   ATP [cytoplasm] + Glycyl-L-glutamine [periplasm] + H2O [cytoplasm] → ADP [cytoplasm] + Glycyl-L-glutamine [cytoplasm] + H+ [cytoplasm] + phosphate [cytoplasm]

98. Glycyl-L-glutamate diffusion extracellular to periplasm
   Glycyl-L-glutamate [extracellular] ⇌ Glycyl-L-glutamate [periplasm]

99. Glycyl-L-glutamate transport via ABC system, periplasmatic
   ATP [cytoplasm] + Glycyl-L-glutamate [periplasm] + H2O [cytoplasm] → ADP [cytoplasm] + Glycyl-L-glutamate [cytoplasm] + H+ [cytoplasm] + phosphate [cytoplasm]

100. Glycylleucine diffusion extracellular to periplasm
   Glycylleucine [extracellular] ⇌ Glycylleucine [periplasm]

101. Transport of Glycylleucine by the Apical Pept1 Amino Acid Transporters, periplasmatic
   Glycylleucine [periplasm] + H+ [periplasm] → Glycylleucine [cytoplasm] + H+ [cytoplasm]

102. Glycyl-L-methionine diffusion extracellular to periplasm
   Glycyl-L-methionine [extracellular] ⇌ Glycyl-L-methionine [periplasm]

103. Glycyl-L-methionine transport via ABC system, periplasmatic
   ATP [cytoplasm] + Glycyl-L-methionine [periplasm] + H2O [cytoplasm] → ADP [cytoplasm] + Glycyl-L-methionine [cytoplasm] + H+ [cytoplasm] + phosphate [cytoplasm]

104. Glycylphenylalanine diffusion extracellular to periplasm
   Glycylphenylalanine [extracellular] ⇌ Glycylphenylalanine [periplasm]

105. Glycyl-L-phenylalanine transport via ABC system, periplasmatic
   ATP [cytoplasm] + Glycylphenylalanine [periplasm] + H2O [cytoplasm] → ADP [cytoplasm] + Glycylphenylalanine [cytoplasm] + H+ [cytoplasm] + phosphate [cytoplasm]

106. Glycylproline diffusion extracellular to periplasm
   Glycylproline [extracellular] ⇌ Glycylproline [periplasm]

107. Glycyl-L-proline transport via ABC system, periplasmatic
   ATP [cytoplasm] + Glycylproline [periplasm] + H2O [cytoplasm] → ADP [cytoplasm] + Glycylproline [cytoplasm] + H+ [cytoplasm] + phosphate [cytoplasm]

108. Glycyl-L-tyrosine diffusion extracellular to periplasm
   Glycyl-L-tyrosine [extracellular] ⇌ Glycyl-L-tyrosine [periplasm]

109. Glycyl-L-tyrosine transport via ABC system, periplasmatic
   ATP [cytoplasm] + Glycyl-L-tyrosine [periplasm] + H2O [cytoplasm] → ADP [cytoplasm] + Glycyl-L-tyrosine [cytoplasm] + H+ [cytoplasm] + phosphate [cytoplasm]

110. Glycine diffusion extracellular to periplasm
   Glycine [extracellular] ⇌ Glycine [periplasm]

111. Water diffusion extracellular to periplasm
   H2O [extracellular] ⇌ H2O [periplasm]

112. H2O Transport via Diffusion, periplasmatic
   H2O [periplasm] ⇌ H2O [cytoplasm]

113. Hydrogen sulfide diffusion extracellular to periplasm
   Hydrogen sulfide [extracellular] ⇌ Hydrogen sulfide [periplasm]

114. h2s transport (diffusion), periplasmatic
   Hydrogen sulfide [periplasm] ⇌ Hydrogen sulfide [cytoplasm]

115. Mercury (Hg+2) ABC transporter, periplasmatic
   ATP [cytoplasm] + H2O [cytoplasm] + Hg2+ [cytoplasm] → ADP [cytoplasm] + H+ [cytoplasm] + Hg2+ [periplasm] + phosphate [cytoplasm]

116. Hg2+ diffusion extracellular to periplasm
   Hg2+ [extracellular] ⇌ Hg2+ [periplasm]

117. L-histidine diffusion extracellular to periplasm
   L-histidine [extracellular] ⇌ L-histidine [periplasm]

118. L-histidine reversible transport via proton symport, periplasmatic
   H+ [periplasm] + L-histidine [periplasm] ⇌ H+ [cytoplasm] + L-histidine [cytoplasm]

119. Hypoxanthine diffusion extracellular to periplasm
   Hypoxanthine [extracellular] ⇌ Hypoxanthine [periplasm]

120. Hypoxanthine Transport, periplasmatic
   Hypoxanthine [periplasm] ⇌ Hypoxanthine [cytoplasm]

121. proton diffusion extracellular to periplasm
   H+ [extracellular] ⇌ H+ [periplasm]

122. L-isoleucine diffusion extracellular to periplasm
   L-isoleucine [extracellular] ⇌ L-isoleucine [periplasm]

123. L-isoleucine reversible transport via proton symport, periplasmatic
   H+ [periplasm] + L-isoleucine [periplasm] ⇌ H+ [cytoplasm] + L-isoleucine [cytoplasm]

124. potassium diffusion extracellular to periplasm
   potassium [extracellular] ⇌ potassium [periplasm]

125. potassium transport via uniport reversible (facilitated diffusion), periplasmatic
   potassium [periplasm] ⇌ potassium [cytoplasm]

126. ZN2t4, periplasmatic
   H+ [periplasm] + potassium [periplasm] + Zinc [cytoplasm] ⇌ H+ [cytoplasm] + potassium [cytoplasm] + Zinc [periplasm]

127. Zinc diffusion extracellular to periplasm
   Zinc [extracellular] ⇌ Zinc [periplasm]

128. L-lactate diffusion extracellular to periplasm
   L-lactate [extracellular] ⇌ L-lactate [periplasm]

129. L-Lactate Reversible Transport via Proton Symport, periplasmatic
   H+ [periplasm] + L-lactate [periplasm] ⇌ H+ [cytoplasm] + L-lactate [cytoplasm]

130. L-leucine diffusion extracellular to periplasm
   L-leucine [extracellular] ⇌ L-leucine [periplasm]

131. L-leucine reversible transport via proton symport, periplasmatic
   H+ [periplasm] + L-leucine [periplasm] ⇌ H+ [cytoplasm] + L-leucine [cytoplasm]

132. Glycodeoxycholic Acid diffusion extracellular to periplasm
   Glycodeoxycholic Acid [extracellular] ⇌ Glycodeoxycholic Acid [periplasm]

133. (S)-malate(2-) diffusion extracellular to periplasm
   L-malate [extracellular] ⇌ L-malate [periplasm]

134. na1[c]/malate symporter, periplasmatic
   L-malate [periplasm] + Sodium [periplasm] ⇌ L-malate [cytoplasm] + Sodium [cytoplasm]

135. L-malate reversible transport via proton symport, periplasmatic
   H+ [periplasm] + L-malate [periplasm] ⇌ H+ [cytoplasm] + L-malate [cytoplasm]

136. L-methionyl-L-alanine diffusion extracellular to periplasm
   L-methionyl-L-alanine [extracellular] ⇌ L-methionyl-L-alanine [periplasm]

137. L-methionyl-L-alanine transport via ABC system, periplasmatic
   ATP [cytoplasm] + H2O [cytoplasm] + L-methionyl-L-alanine [periplasm] → ADP [cytoplasm] + H+ [cytoplasm] + L-methionyl-L-alanine [cytoplasm] + phosphate [cytoplasm]

138. L-methionine-R-sulfoxide diffusion extracellular to periplasm
   L-methionine-R-sulfoxide [extracellular] ⇌ L-methionine-R-sulfoxide [periplasm]

139. L-methionine R-oxide transport via ABC system, periplasmatic
   ATP [cytoplasm] + H2O [cytoplasm] + L-methionine-R-sulfoxide [periplasm] → ADP [cytoplasm] + H+ [cytoplasm] + L-methionine-R-sulfoxide [cytoplasm] + phosphate [cytoplasm]

140. L-Methionine Sulfoxide diffusion extracellular to periplasm
   L-Methionine Sulfoxide [extracellular] ⇌ L-Methionine Sulfoxide [periplasm]

141. L-methionine S-oxide transport via ABC system, periplasmatic
   ATP [cytoplasm] + H2O [cytoplasm] + L-Methionine Sulfoxide [periplasm] → ADP [cytoplasm] + H+ [cytoplasm] + L-Methionine Sulfoxide [cytoplasm] + phosphate [cytoplasm]

142. D-Methionine diffusion extracellular to periplasm
   D-Methionine [extracellular] ⇌ D-Methionine [periplasm]

143. D-methionine transport via ABC system, periplasmatic
   ATP [cytoplasm] + H2O [cytoplasm] + D-Methionine [periplasm] → ADP [cytoplasm] + H+ [cytoplasm] + D-Methionine [cytoplasm] + phosphate [cytoplasm]

144. L-methionine diffusion extracellular to periplasm
   L-methionine [extracellular] ⇌ L-methionine [periplasm]

145. L-methionine transport via ABC system, periplasmatic
   ATP [cytoplasm] + H2O [cytoplasm] + L-methionine [periplasm] → ADP [cytoplasm] + H+ [cytoplasm] + L-methionine [cytoplasm] + phosphate [cytoplasm]

146. magnesium diffusion extracellular to periplasm
   magnesium [extracellular] ⇌ magnesium [periplasm]

147. magnesium transport via ABC system, periplasmatic
   ATP [cytoplasm] + H2O [cytoplasm] + magnesium [periplasm] → ADP [cytoplasm] + H+ [cytoplasm] + magnesium [cytoplasm] + phosphate [cytoplasm]

148. magnesium transport in/out via permease (no H+), periplasmatic
   magnesium [cytoplasm] ⇌ magnesium [periplasm]

149. Menaquinone Secretion/ Uptake (Menaquinone 8), periplasmatic
   Menaquinone 8 [cytoplasm] ⇌ Menaquinone 8 [periplasm]

150. Menaquinone 8 diffusion extracellular to periplasm
   Menaquinone 8 [extracellular] ⇌ Menaquinone 8 [periplasm]

151. Mn2+ diffusion extracellular to periplasm
   Mn2+ [extracellular] ⇌ Mn2+ [periplasm]

152. manganese transport in via proton symport, periplasmatic
   H+ [periplasm] + Mn2+ [periplasm] → H+ [cytoplasm] + Mn2+ [cytoplasm]

153. Sodium diffusion extracellular to periplasm
   Sodium [extracellular] ⇌ Sodium [periplasm]

154. nark, periplasmatic
   Nitrite [cytoplasm] → Nitrite [periplasm]

155. Nitrite diffusion extracellular to periplasm
   Nitrite [extracellular] ⇌ Nitrite [periplasm]

156. sodium transport out via proton antiport, periplasmatic
   H+ [periplasm] + Sodium [cytoplasm] → H+ [cytoplasm] + Sodium [periplasm]

157. Nicotinamide transport by proton symport reversible, periplasmatic
   H+ [cytoplasm] + Nicotinamide [cytoplasm] ⇌ H+ [periplasm] + Nicotinamide [periplasm]

158. Nicotinamide diffusion extracellular to periplasm
   Nicotinamide [extracellular] ⇌ Nicotinamide [periplasm]

159. Nitrosochloramphenicol diffusion extracellular to periplasm
   Nitrosochloramphenicol [extracellular] ⇌ Nitrosochloramphenicol [periplasm]

160. Nitrosochloramphenicol transport, reversible, hypothetical reaction, periplasmatic
   Nitrosochloramphenicol [periplasm] ⇌ Nitrosochloramphenicol [cytoplasm]

161. Transport of Ammonium ion, periplasmatic
   Ammonium [periplasm] ⇌ Ammonium [cytoplasm]

162. Ammonium diffusion extracellular to periplasm
   Ammonium [extracellular] ⇌ Ammonium [periplasm]

163. nickel diffusion extracellular to periplasm
   nickel [extracellular] ⇌ nickel [periplasm]

164. nickel transport via ABC system, periplasmatic
   ATP [cytoplasm] + H2O [cytoplasm] + nickel [periplasm] → ADP [cytoplasm] + H+ [cytoplasm] + nickel [cytoplasm] + phosphate [cytoplasm]

165. Nitrazepam, Benzalin, Neozepam diffusion extracellular to periplasm
   Nitrazepam, Benzalin, Neozepam [extracellular] ⇌ Nitrazepam, Benzalin, Neozepam [periplasm]

166. Nitrazepam transport, reversible, hypothetical reaction, periplasmatic
   Nitrazepam, Benzalin, Neozepam [periplasm] ⇌ Nitrazepam, Benzalin, Neozepam [cytoplasm]

167. O2 transport in via diffusion, periplasmatic
   O2 [periplasm] → O2 [cytoplasm]

168. O2 diffusion extracellular to periplasm
   O2 [extracellular] ⇌ O2 [periplasm]

169. Lead diffusion extracellular to periplasm
   Lead [extracellular] ⇌ Lead [periplasm]

170. Lead (Pb+2) ABC transporter, periplasmatic
   ATP [cytoplasm] + H2O [cytoplasm] + Lead [cytoplasm] → ADP [cytoplasm] + H+ [cytoplasm] + Lead [periplasm] + phosphate [cytoplasm]

171. Protoheme diffusion extracellular to periplasm
   Protoheme [extracellular] ⇌ Protoheme [periplasm]

172. Heme transport via ABC system, periplasmatic
   ATP [cytoplasm] + H2O [cytoplasm] + Protoheme [periplasm] → ADP [cytoplasm] + H+ [cytoplasm] + Protoheme [cytoplasm] + phosphate [cytoplasm]

173. L-phenylalanine diffusion extracellular to periplasm
   L-phenylalanine [extracellular] ⇌ L-phenylalanine [periplasm]

174. L-phenylalanine reversible transport via proton symport, periplasmatic
   H+ [periplasm] + L-phenylalanine [periplasm] ⇌ H+ [cytoplasm] + L-phenylalanine [cytoplasm]

175. Pimelate diffusion extracellular to periplasm
   Pimelate [extracellular] ⇌ Pimelate [periplasm]

176. pimelate transport via diffusion, reversible, periplasmatic
   Pimelate [periplasm] ⇌ Pimelate [cytoplasm]

177. Transport of Orthophosphate, periplasmatic
   H+ [periplasm] + phosphate [periplasm] ⇌ H+ [cytoplasm] + phosphate [cytoplasm]

178. hydrogenphosphate diffusion extracellular to periplasm
   phosphate [extracellular] ⇌ phosphate [periplasm]

179. (R)-Pantothenate diffusion extracellular to periplasm
   (R)-Pantothenate [extracellular] ⇌ (R)-Pantothenate [periplasm]

180. Pantothenate sodium symporter, periplasmatic
   Sodium [periplasm] + (R)-Pantothenate [periplasm] → Sodium [cytoplasm] + (R)-Pantothenate [cytoplasm]

181. Diphosphate export via proton symport, periplasmatic
   H+ [cytoplasm] + Diphosphate [cytoplasm] → H+ [periplasm] + Diphosphate [periplasm]

182. Diphosphate diffusion extracellular to periplasm
   Diphosphate [extracellular] ⇌ Diphosphate [periplasm]

183. L-proline diffusion extracellular to periplasm
   L-proline [extracellular] ⇌ L-proline [periplasm]

184. L-proline transport via ABC system, periplasmatic
   ATP [cytoplasm] + H2O [cytoplasm] + L-proline [periplasm] → ADP [cytoplasm] + H+ [cytoplasm] + phosphate [cytoplasm] + L-proline [cytoplasm]

185. proline transporter, periplasmatic
   Sodium [periplasm] + L-proline [periplasm] ⇌ Sodium [cytoplasm] + L-proline [cytoplasm]

186. Putrescine diffusion extracellular to periplasm
   Putrescine [extracellular] ⇌ Putrescine [periplasm]

187. putrescine transport in via proton symport, periplasmatic
   H+ [periplasm] + Putrescine [periplasm] → H+ [cytoplasm] + Putrescine [cytoplasm]

188. Pyridoxine diffusion extracellular to periplasm
   Pyridoxine [extracellular] ⇌ Pyridoxine [periplasm]

189. Pyridoxine transport via ECF transporter, periplasmatic
   ATP [cytoplasm] + H2O [cytoplasm] + Pyridoxine [periplasm] → ADP [cytoplasm] + H+ [cytoplasm] + phosphate [cytoplasm] + Pyridoxine [cytoplasm]

190. pyruvate diffusion extracellular to periplasm
   Pyruvate [extracellular] ⇌ Pyruvate [periplasm]

191. Transport of Pyruvate Reversible via Proton Symport, periplasmatic
   H+ [periplasm] + Pyruvate [periplasm] ⇌ H+ [cytoplasm] + Pyruvate [cytoplasm]

192. Riboflavin diffusion extracellular to periplasm
   Riboflavin [extracellular] ⇌ Riboflavin [periplasm]

193. riboflavin transport in via proton symport reversible, periplasmatic
   H+ [periplasm] + Riboflavin [periplasm] ⇌ H+ [cytoplasm] + Riboflavin [cytoplasm]

194. L-serine diffusion extracellular to periplasm
   L-serine [extracellular] ⇌ L-serine [periplasm]

195. Major Facilitator (Mfs) Tcdb:2.A.18.8.1, periplasmatic
   H+ [periplasm] + L-serine [periplasm] → H+ [cytoplasm] + L-serine [cytoplasm]

196. Major Facilitator (Mfs) Tcdb:2.A.1.44.1, periplasmatic
   L-serine [periplasm] ⇌ L-serine [cytoplasm]

197. sulfate diffusion extracellular to periplasm
   sulfate [extracellular] ⇌ sulfate [periplasm]

198. sulfate transport in via proton symport, periplasmatic
   H+ [periplasm] + sulfate [periplasm] ⇌ H+ [cytoplasm] + sulfate [cytoplasm]

199. Spermidine diffusion extracellular to periplasm
   Spermidine [extracellular] ⇌ Spermidine [periplasm]

200. spermidine transport via ABC system, periplasmatic, EC 3.6.3.31
   ATP [cytoplasm] + H2O [cytoplasm] + Spermidine [periplasm] → ADP [cytoplasm] + H+ [cytoplasm] + phosphate [cytoplasm] + Spermidine [cytoplasm]

201. Succinate diffusion extracellular to periplasm
   Succinate [extracellular] ⇌ Succinate [periplasm]

202. succinate transport via proton symport, periplasmatic
   H+ [periplasm] + Succinate [periplasm] ⇌ H+ [cytoplasm] + Succinate [cytoplasm]

203. Taurine diffusion extracellular to periplasm
   Taurine [extracellular] ⇌ Taurine [periplasm]

204. Taurocholate diffusion extracellular to periplasm
   taurocholate [extracellular] ⇌ taurocholate [periplasm]

205. taurochenodeoxycholate diffusion extracellular to periplasm
   taurochenodeoxycholate [extracellular] ⇌ taurochenodeoxycholate [periplasm]

206. Taurodeoxycholic acid diffusion extracellular to periplasm
   Taurodeoxycholic acid [extracellular] ⇌ Taurodeoxycholic acid [periplasm]

207. Thiamin diffusion extracellular to periplasm
   Thiamin [extracellular] ⇌ Thiamin [periplasm]

208. thiamine transport via ABC system, periplasmatic
   ATP [cytoplasm] + H2O [cytoplasm] + Thiamin [periplasm] → ADP [cytoplasm] + H+ [cytoplasm] + phosphate [cytoplasm] + Thiamin [cytoplasm]

209. Thymidine diffusion extracellular to periplasm
   Thymidine [extracellular] ⇌ Thymidine [periplasm]

210. Thymidine Transport in via Proton Symport Reversible, periplasmatic
   H+ [periplasm] + Thymidine [periplasm] ⇌ H+ [cytoplasm] + Thymidine [cytoplasm]

211. Urea diffusion extracellular to periplasm
   Urea [extracellular] ⇌ Urea [periplasm]

212. Urea Transport via Facilitate Diffusion, periplasmatic
   Urea [periplasm] ⇌ Urea [cytoplasm]

213. L-valine diffusion extracellular to periplasm
   L-valine [extracellular] ⇌ L-valine [periplasm]

214. L-valine reversible transport via proton symport, periplasmatic
   H+ [periplasm] + L-valine [periplasm] ⇌ H+ [cytoplasm] + L-valine [cytoplasm]